Cardiolipin Biosynthesis CL(13:0/13:0/16:0/a-17:0) (SMP0225112)

Organism: Homo sapiens
Category: Metabolite Pathway / Metabolic

Reactions among these elements
1. Dihydroxyacetone phosphate + NADH => Glycerol 3-phosphate + NAD; catalyst: Glycerol-3-phosphate dehydrogenase [NAD(+)], cytoplasmic (GPD1)

Proteins
Glycerol-3-phosphate dehydrogenase [NAD(+)], cytoplasmic (GPD1, P21695); 1-Acyl-sn-glycerol-3-phosphate acyltransferase epsilon (AGPAT5, Q9NUQ2); Phosphatidate cytidylyltransferase 2 (CDS2, O95674); CDP-diacylglycerol--glycerol-3-phosphate 3-phosphatidyltransferase, mitochondrial (PGS1, Q32NB8); Phosphatidylglycerophosphatase and protein-tyrosine phosphatase 1 (PTPMT1, Q8WUK0); Cardiolipin synthase (CRLS1, Q9UJA2); Glycerol-3-phosphate acyltransferase

Genes in the diagram
GPAM

Metabolites
Coenzyme A; Cytidine monophosphate; Cytidine triphosphate; Dihydroxyacetone phosphate; Glycerol 3-phosphate; Hydrogen Ion; NAD; NADH; PG(16:0/16:0); Phosphate; Pyrophosphate; Tridecanoyl-CoA; Water

Summary
Cardiolipin (CL) is an important component of the inner mitochondrial membrane where it constitutes about 20% of the total lipid composition. It is essential for the optimal function of numerous enzymes that are involved in mitochondrial energy metabolism (Wikipedia). Cardiolipin biosynthesis occurs mainly in the mitochondria, but there also exists an alternative synthesis route for CDP-diacylglycerol that takes place in the endoplasmic reticulum. This second route may supplement this pathway. All membrane-localized enzymes are coloured dark green in the image. First, dihydroxyacetone phosphate (or glycerone phosphate) from glycolysis is used by the cytosolic enzyme glycerol-3-phosphate dehydrogenase [NAD(+)] to synthesize sn-glycerol 3-phosphate. Second, the mitochondrial outer membrane enzyme glycerol-3-phosphate acyltransferase esterifies an acyl-group to the sn-1 position of sn-glycerol 3-phosphate to form 1-acyl-sn-glycerol 3-phosphate (lysophosphatidic acid or LPA). Third, the enzyme 1-acyl-sn-glycerol-3-phosphate acyltransferase converts LPA into phosphatidic acid (PA or 1,2-diacyl-sn-glycerol 3-phosphate) by esterifying an acyl-group to the sn-2 position of the glycerol backbone. PA is then transferred to the inner mitochondrial membrane to continue cardiolipin synthesis. Fourth, magnesium-dependent phosphatidate cytidylyltransferase catalyzes the conversion of PA into CDP-diacylglycerol. Fifth, CDP-diacylglycerol--glycerol-3-phosphate 3-phosphatidyltransferase synthesizes phosphatidylglycerophosphate (PGP). Sixth, phosphatidylglycerophosphatase and protein-tyrosine phosphatase dephosphorylates PGP to form phosphatidylglycerol (PG). Last, cardiolipin synthase catalyzes the synthesis of cardiolipin by transferring a phosphatidyl group from a second CDP-diacylglycerol to PG. It requires a divalent metal cation cofactor.

References
PMID 16678169, PMID 21173190, PMID 22409430, PMID 18238778, PMID 16460752, PMID 24549054, PMID 7772607, PMID 14702039, PMID 17974005